AGORA 1.03 Acinetobacter junii SH205: Phenylalanine metabolism
Organism: Acinetobacter junii SH205
12 reactions and 12 genes.

reaction | equation | compartment | EC | gene rule | PMID
DDPA: 3-deoxy-D-arabino-heptulosonate 7-phosphate synthetase | D-Erythrose 4-phosphate + H2O + Phosphoenolpyruvate => 2-Dehydro-3-deoxy-D-arabino-heptonate 7-phosphate + phosphate | cytosol | 2.5.1.54 | 575587.3.peg.800 or 575587.3.peg.850 | -
DHQS: 3-dehydroquinate synthase | 2-Dehydro-3-deoxy-D-arabino-heptonate 7-phosphate => 3-Dehydroquinate + phosphate | cytosol | 4.2.3.4 | 575587.3.peg.2158 | -
DHQTi: 3-dehydroquinate dehydratase, irreversible | 3-Dehydroquinate => 3-Dehydroshikimate + H2O | cytosol | 4.2.1.10 | 575587.3.peg.983 | -
SHK3Dr: shikimate dehydrogenase | 3-Dehydroshikimate + H+ + NADPH <=> NADP+ + Shikimate | cytosol | 1.1.1.25, 1.1.1.282 | 575587.3.peg.2081 | -
SHKK: shikimate kinase | ATP + Shikimate => ADP + H+ + Shikimate 5-phosphate | cytosol | 2.7.1.71 | 575587.3.peg.2159 | -
PSCVT: 3-phosphoshikimate 1-carboxyvinyltransferase | Phosphoenolpyruvate + Shikimate 5-phosphate <=> 5-O-(1-Carboxyvinyl)-3-phosphoshikimate + phosphate | cytosol | 2.5.1.19 | 575587.3.peg.697 | -
CHORS: chorismate synthase | 5-O-(1-Carboxyvinyl)-3-phosphoshikimate => chorismate + phosphate | cytosol | 4.2.3.5 | 575587.3.peg.872 | -
CHORM: chorismate mutase | chorismate => Prephenate | cytosol | 5.4.99.5 | 575587.3.peg.696 | -
LARGNAT: L-arogenate:2-oxoglutarate aminotransferase | L-Arogenate + Oxaloacetate <=> L-aspartate(1-) + Prephenate | cytosol | - | 575587.3.peg.2889 | -
PPNDH: prephenate dehydratase | H+ + Prephenate => CO2 + H2O + keto-phenylpyruvate | cytosol | 4.2.1.51, 4.2.1.91 | 575587.3.peg.696 | -
PHETA1: Phenylalanine Transaminase | 2-Oxoglutarate + L-phenylalanine <=> L-glutamate(1-) + keto-phenylpyruvate | cytosol | 2.6.1.1, 2.6.1.5, 2.6.1.57 | 575587.3.peg.1768 | -
PPOR: Phenylpyruvate:Oxygen Oxidoreductase (Hydroxylating, Decarboxylating) | O2 + keto-phenylpyruvate => 2-Hydroxyphenylacetate + CO2 | cytosol | 1.13.11.27 | 575587.3.peg.995 | -